SRR9220353.asm1 (Gibbons-Lab/2021_microbiome_course_data): Glycolysis
Organism: an organism or community that the file does not name
4 reactions and 3 genes.
The model file names no subsystems; reactions are grouped by the subsystem or pathway that their identifiers have in BiGG, VMH, KEGG or MetaCyc, so a group may be only a fragment of its pathway.

1. Dehydrogluconokinase (2DHGLCK), EC 2.7.1.13
   2-Dehydro-D-gluconate + ATP + 2 H+ -> 6-Phospho-2-dehydro-D-gluconate + ADP  (cytosol)
   Genes: k141_102_133

2. Phosphogluconate 2 dehydrogenase (PGLCNDH), EC 1.1.1.43
   6-Phospho-2-dehydro-D-gluconate + NADPH <-> 6-Phospho-D-gluconate + 2 H+ + NADP+  (cytosol)
   Genes: k141_42_38

3. Gluconate 2 dehydrogenase  periplasm (GAD2ktpp)
   D-Gluconate [periplasm] + Ubiquinone-8 [cytosol] <-> 2-Dehydro-D-gluconate [periplasm] + Ubiquinol-8 [cytosol]

4. PDH2
   CoA + FMN C17H19N4O9P + H+ + Pyruvate -> Acetyl-CoA + CO2 + Reduced FMN  (cytosol)
   Genes: k141_111_73

Genes: k141_102_133, k141_111_73, k141_42_38